Path2Models BMID000000142411: Riboflavin metabolism
Organism: Listeria monocytogenes serotype 1/2a (strain 10403S)
5 reactions and 2 genes.
The model assigns no subsystems; reactions are grouped by the KEGG pathway of their KEGG reaction, so a group may be only a fragment of its pathway. Arrows are two-way because the pipeline did not curate directions.

1. ATP:FMN adenylyltransferase (MNXR55426_i), EC 2.7.7.2
   H(+) + ATP + flavin mononucleotide <-> diphosphate(3-) + FAD  (intracellular)
   Genes: LMRG_00779
   KEGG R00161

2. ATP:riboflavin 5'-phosphotransferase (MNXR55877_i), EC 2.7.1.26
   H(+) + flavin mononucleotide + ADP <-> riboflavin + ATP  (intracellular)
   Genes: LMRG_00779
   KEGG R00549

3. CTP:riboflavin 5'-phosphotransferase (MNXR57281_i), EC 2.7.1.161
   H(+) + CDP + flavin mononucleotide <-> riboflavin + CTP(3-)  (intracellular)
   Genes: LMRG_00779
   KEGG R08574

4. FMNH2:NADP+ oxidoreductase (MNXR55424_i), EC 1.5.1.-, 1.5.1.29, 1.5.1.38, 1.5.1.39
   2 H(+) + flavin mononucleotide + NADPH <-> FMNH2 + NADP(+)  (intracellular)
   Genes: LMRG_01492
   KEGG R05706

5. FMNH2:NAD+ oxidoreductase (MNXR55427_i), EC 1.5.1.-, 1.5.1.29, 1.5.1.39, 1.5.1.41, 1.5.1.42
   2 H(+) + NADH(2-) + flavin mononucleotide <-> FMNH2 + NAD(+)  (intracellular)
   Genes: LMRG_01492
   KEGG R05705